methylglyoxal degradation III in an organism or community that the file does not name
Subsystem of filtered-Reactions.tbl (DriesClose/Validation-PaRMMoSaHN), a genome-scale metabolic model of an organism or community that the file does not name. It holds 22 reactions and 6 genes.

1. Glycerol:NAD+ oxidoreductase, EC 1.1.1.1
   NAD + Glycerol <=> H+ + NADH + D-Glyceraldehyde  (cytosol)
   Genes: EABAIN_01540 or EABAIN_01890 or EABAIN_06590 or EABAIN_10490 or EABAIN_11850

2. Glycerol:NADP+ oxidoreductase, EC 1.1.1.21, 1.1.1.139
   NADP + Glycerol <=> H+ + NADPH + D-Glyceraldehyde  (cytosol)
   Genes: EABAIN_01540 or EABAIN_01890 or EABAIN_06590 or EABAIN_10490 or EABAIN_11850

3. Xylitol:NADP+ oxidoreductase, EC 1.1.1.21, 1.1.1.139
   NADP + Xylitol <=> H+ + NADPH + Xylose  (cytosol)
   Genes: EABAIN_01540 or EABAIN_01890 or EABAIN_06590 or EABAIN_10490

4. L-Arabitol:NAD+ 1-oxidoreductase, EC 1.1.1.21, 1.1.1.139
   NAD + L-Lyxitol <=> H+ + NADH + L-Arabinose  (cytosol)
   Genes: EABAIN_01540 or EABAIN_01890 or EABAIN_06590 or EABAIN_10490

5. L-Arabitol:NADP+ 1-oxidoreductase, EC 1.1.1.21, 1.1.1.139
   NADP + L-Lyxitol <=> H+ + NADPH + L-Arabinose  (cytosol)
   Genes: EABAIN_01540 or EABAIN_01890 or EABAIN_06590 or EABAIN_10490

6. D-Glucitol:NADP+ 1-oxidoreductase, EC 1.1.1.21, 1.1.1.139
   NADP + Sorbitol <=> H+ + D-Glucose + NADPH  (cytosol)
   Genes: EABAIN_01540 or EABAIN_01890 or EABAIN_06590 or EABAIN_10490

7. Lactaldehyde:NAD+ 1-oxidoreductase, EC 1.1.1.21, 1.1.1.139
   NAD + Lactaldehyde <=> H+ + NADH + 2-Oxopropanal  (cytosol)
   Genes: EABAIN_01540 or EABAIN_01890 or EABAIN_06590 or EABAIN_10490

8. (R)-Lactaldehyde:NAD+ oxidoreductase, EC 1.1.1.21, 1.1.1.139
   NAD + D-Lactaldehyde <=> H+ + NADH + 2-Oxopropanal  (cytosol)
   Genes: EABAIN_01540 or EABAIN_01890 or EABAIN_06590 or EABAIN_10490

9. Alditol:NAD+ 1-oxidoreductase, EC 1.1.1.21, 1.1.1.139
   NAD + Alditol <=> H+ + NADH + Aldose  (cytosol)
   Genes: EABAIN_01540 or EABAIN_01890 or EABAIN_06590 or EABAIN_10490

10. Alditol:NADP+ 1-oxidoreductase, EC 1.1.1.21, 1.1.1.139
   NADP + Alditol <=> H+ + NADPH + Aldose  (cytosol)
   Genes: EABAIN_01540 or EABAIN_01890 or EABAIN_06590 or EABAIN_10490

11. galactitol:NAD+ 1-oxidoreductase, EC 1.1.1.21, 1.1.1.139
   H+ + NADH + Galactose <=> NAD + Dulcose  (cytosol)
   Genes: EABAIN_01540 or EABAIN_01890 or EABAIN_06590 or EABAIN_10490

12. galactitol:NADP+ 1-oxidoreductase, EC 1.1.1.21, 1.1.1.139
   H+ + NADPH + Galactose <=> NADP + Dulcose  (cytosol)
   Genes: EABAIN_01540 or EABAIN_01890 or EABAIN_06590 or EABAIN_10490

13. galactitol:NAD+ 1-oxidoreductase, EC 1.1.1.21, 1.1.1.139
   H+ + NADH + beta D-Galactose <=> NAD + Dulcose  (cytosol)
   Genes: EABAIN_01540 or EABAIN_01890 or EABAIN_06590 or EABAIN_10490

14. galactitol:NADP+ 1-oxidoreductase, EC 1.1.1.21, 1.1.1.139
   H+ + NADPH + beta D-Galactose <=> NADP + Dulcose  (cytosol)
   Genes: EABAIN_01540 or EABAIN_01890 or EABAIN_06590 or EABAIN_10490

15. xylitol:NADP+ oxidoreductase, EC 1.1.1.21, 1.1.1.139
   NADP + Xylitol <=> H+ + NADPH + alpha-D-Xylose  (cytosol)
   Genes: EABAIN_01540 or EABAIN_01890 or EABAIN_06590 or EABAIN_10490

16. xylitol:NADP+ oxidoreductase, EC 1.1.1.21, 1.1.1.139
   NADP + Xylitol <=> H+ + NADPH + beta-D-Xylose  (cytosol)
   Genes: EABAIN_01540 or EABAIN_01890 or EABAIN_06590 or EABAIN_10490

17. L-Arabitol:NAD+ 1-oxidoreductase, EC 1.1.1.21, 1.1.1.139
   NAD + L-Lyxitol <=> H+ + NADH + beta-L-Arabinose  (cytosol)
   Genes: EABAIN_01540 or EABAIN_01890 or EABAIN_06590 or EABAIN_10490

18. L-Arabitol:NADP+ 1-oxidoreductase, EC 1.1.1.21, 1.1.1.139
   NADP + L-Lyxitol <=> H+ + NADPH + beta-L-Arabinose  (cytosol)
   Genes: EABAIN_01540 or EABAIN_01890 or EABAIN_06590 or EABAIN_10490

19. L-Arabitol:NAD+ 1-oxidoreductase, EC 1.1.1.21, 1.1.1.139
   NAD + L-Lyxitol <=> H+ + NADH + alpha-L-Arabinose  (cytosol)
   Genes: EABAIN_01540 or EABAIN_01890 or EABAIN_06590 or EABAIN_10490

20. L-Arabitol:NADP+ 1-oxidoreductase, EC 1.1.1.21, 1.1.1.139
   NADP + L-Lyxitol <=> H+ + NADPH + alpha-L-Arabinose  (cytosol)
   Genes: EABAIN_01540 or EABAIN_01890 or EABAIN_06590 or EABAIN_10490

21. Propane-1,2-diol:NAD+ 1-oxidoreductase, EC 1.1.1.21, 1.1.1.139
   NADP + (2S)-propane-1,2-diol <=> H+ + NADPH + L-Lactaldehyde  (cytosol)
   Genes: EABAIN_01540 or EABAIN_01890 or EABAIN_06590 or EABAIN_09850 or EABAIN_10490

22. Propane-1,2-diol:NAD+ 1-oxidoreductase, EC 1.1.1.21, 1.1.1.139
   NADP + (R)-1,2-Propanediol <=> H+ + NADPH + D-Lactaldehyde  (cytosol)
   Genes: EABAIN_01540 or EABAIN_01890 or EABAIN_06590 or EABAIN_10490

Genes: EABAIN_01540, EABAIN_01890, EABAIN_06590, EABAIN_10490, EABAIN_11850, EABAIN_09850